1348662.3 (emmamglass/Bacterial_Pathogens_GENRE_Database): Vitamin B6 metabolism
Organism: Corynebacterium argentoratense DSM 44202
6 reactions and 6 genes.
The model file names no subsystems; reactions are grouped by the subsystem or pathway that their identifiers have in BiGG, VMH, KEGG or MetaCyc, so a group may be only a fragment of its pathway.
The model names genes by KEGG entries, such as rhj:HZY79_12550. These are probably homologs, not this organism's own genes.

1. NAD-dependent threonine 4-phosphate dehydrogenase (rxn03951_c), EC 1.1.1.262
   4-(Phosphonooxy)-threonine + NAD ⇌ 2-Amino-3-oxo-4-phosphonooxybutyrate + NADH + H+  (cytosol)
   Genes: rhj:HZY79_12550

2. rxn05116 (rxn05116_c)
   H+ + 2-Amino-3-oxo-4-phosphonooxybutyrate → 3-Amino-2-oxopropyl phosphate + CO2  (cytosol)
   Genes: rhj:HZY79_12550

3. O-Phospho-4-hydroxy-L-threonine phospho-lyase (adding water) (rxn03446_c), EC 4.2.3.1
   H2O + 4-(Phosphonooxy)-threonine → 4-Hydroxy-L-threonine + Phosphate  (cytosol)
   Genes: caz:CARG_06470

4. O-Phospho-4-hydroxy-L-threonine:2-oxoglutarate aminotransferase (rxn03445_c), EC 2.6.1.52
   4-(Phosphonooxy)-threonine + 2-Oxoglutarate ⇌ 2-Oxo-3-hydroxy-4-phosphobutanoate + L-Glutamate  (cytosol)
   Genes: caz:CARG_02355

5. R07456 (rxn15678_c)
   Pyridoxal phosphate + L-Glutamate → L-Glutamine + Glyceraldehyde3-phosphate + D-Ribulose5-phosphate  (cytosol)
   Genes: caz:CARG_05415 or caz:CARG_05425 or toc:Toce_2206

6. Atp:Pyridoxine 5'-Phosphotransferase (rxn01396_c), EC 2.7.1.-, 2.7.1.35
   Pyridoxol + ATP ⇌ Pyridoxine phosphate + ADP + H+  (cytosol)